Galactolipids metabolism in an organism or community that the file does not name
Subsystem of ModelinRefCondition_pre5 (SystemsBioinformatics/cbmpy), a genome-scale metabolic model of an organism or community that the file does not name. It holds 23 reactions.
The model file names no subsystems; reactions are grouped by the subsystem or pathway that their identifiers have in BiGG, VMH, KEGG or MetaCyc, so a group may be only a fragment of its pathway.

1. Phosphatidate phosphatase (n-C18_3) (PAPA183_6_9_12)
   H2O + 1,2-dioctadec-6-9-12-trienoyl-sn-glycerol 3-phosphate → Phosphate + 1,2-Diacyl-sn-glycerol (dioctadec-6-9-12-trienoyl, n-C18_3)  (cytosol)

2. UDPgalactose_1,2-diacylglycerol 3-beta-D-galactosyltransferase (n-C18_3) (MGDG183_6_9_12)
   UDPgalactose + 1,2-Diacyl-sn-glycerol (dioctadec-6-9-12-trienoyl, n-C18_3) → H+ + UDP + 1,2-Diacyl-3-beta-D-galactosyl-sn-glycerol (n-C18_3)  (cytosol)

3. digalactosyldiacylglycerol synthase (n-C18_3) (DGDG183_6_9_12)
   UDPgalactose + 1,2-Diacyl-3-beta-D-galactosyl-sn-glycerol (n-C18_3) → UDP + Digalactosyl-diacylglycerol(n-C18_3)  (cytosol)

4. Phosphatidate phosphatase (n-C18_1) (PAPA181_9)
   H2O + 1,2-dioctadec-9-enoyl-sn-glycerol 3-phosphate → Phosphate + 1,2-Diacyl-sn-glycerol (dioctadec-9-enoyl, n-C18_1)  (cytosol)

5. UDPgalactose_1,2-diacylglycerol 3-beta-D-galactosyltransferase (n-C18_1) (MGDG181_9)
   UDPgalactose + 1,2-Diacyl-sn-glycerol (dioctadec-9-enoyl, n-C18_1) → H+ + UDP + 1,2-Diacyl-3-beta-D-galactosyl-sn-glycerol (n-C18_1)  (cytosol)

6. digalactosyldiacylglycerol synthase (n-C18_1) (DGDG181_9)
   UDPgalactose + 1,2-Diacyl-3-beta-D-galactosyl-sn-glycerol (n-C18_1) → UDP + Digalactosyl-diacylglycerol(n-C18_1)  (cytosol)

7. Phosphatidate phosphatase (n-C18_4) (PAPA184_6_9_12_15)
   H2O + 1,2-dioctadec-6-9-12-15-tetraenoyl-sn-glycerol 3-phosphate → Phosphate + 1,2-Diacyl-sn-glycerol (dioctadec-6-9-12-15-tetraenoyl, n-C18_4)  (cytosol)

8. UDPgalactose_1,2-diacylglycerol 3-beta-D-galactosyltransferase (n-C18_4) (MGDG184_6_9_12_15)
   UDPgalactose + 1,2-Diacyl-sn-glycerol (dioctadec-6-9-12-15-tetraenoyl, n-C18_4) → H+ + UDP + 1,2-Diacyl-3-beta-D-galactosyl-sn-glycerol (n-C18_4)  (cytosol)

9. digalactosyldiacylglycerol synthase (n-C18_4) (DGDG184_6_9_12_15)
   UDPgalactose + 1,2-Diacyl-3-beta-D-galactosyl-sn-glycerol (n-C18_4) → UDP + Digalactosyl-diacylglycerol(n-C18_4)  (cytosol)

10. Phosphatidate phosphatase (n-C18_2) (PAPA182_9_12)
   H2O + 1,2-dioctadec-9-12-dienoyl-sn-glycerol 3-phosphate → Phosphate + 1,2-Diacyl-sn-glycerol (dioctadec-9-12-dienoyl, n-C18_2)  (cytosol)

11. UDPgalactose_1,2-diacylglycerol 3-beta-D-galactosyltransferase (n-C18_2) (MGDG182_9_12)
   UDPgalactose + 1,2-Diacyl-sn-glycerol (dioctadec-9-12-dienoyl, n-C18_2) → H+ + UDP + 1,2-Diacyl-3-beta-D-galactosyl-sn-glycerol (n-C18_2)  (cytosol)

12. digalactosyldiacylglycerol synthase (n-C18_2) (DGDG182_9_12)
   UDPgalactose + 1,2-Diacyl-3-beta-D-galactosyl-sn-glycerol (n-C18_2) → UDP + Digalactosyl-diacylglycerol(n-C18_2)  (cytosol)

13. UDPgalactose_1,2-diacylglycerol 3-beta-D-galactosyltransferase (n-C16_0) (MGDG160)
   UDPgalactose + 1,2-Diacyl-sn-glycerol (dihexadecanoyl, n-C16_0) → H+ + 1,2-Diacyl-3-beta-D-galactosyl-sn-glycerol (n-C16) + UDP  (cytosol)

14. digalactosyldiacylglycerol synthase (n-C16_0) (DGDG160)
   UDPgalactose + 1,2-Diacyl-3-beta-D-galactosyl-sn-glycerol (n-C16) → Digalactosyl-diacylglycerol(n-C16) + UDP  (cytosol)

15. UDPgalactose_1,2-diacylglycerol 3-beta-D-galactosyltransferase (n-C16_1) (MGDG161)
   UDPgalactose + 1,2-Diacyl-sn-glycerol (dihexadec-9-enoyl, n-C16_1) → H+ + UDP + 1,2-Diacyl-3-beta-D-galactosyl-sn-glycerol (n-C16_1)  (cytosol)

16. digalactosyldiacylglycerol synthase (n-C16_1) (DGDG161)
   UDPgalactose + 1,2-Diacyl-3-beta-D-galactosyl-sn-glycerol (n-C16_1) → UDP + Digalactosyl-diacylglycerol(n-C16_1)  (cytosol)

17. UDPgalactose_1,2-diacylglycerol 3-beta-D-galactosyltransferase (n-C18_1) (MGDG181)
   UDPgalactose + 1,2-Diacyl-sn-glycerol (dioctadec-11-enoyl, n-C18_1) → H+ + UDP + 1,2-Diacyl-3-beta-D-galactosyl-sn-glycerol (n-C18_1)  (cytosol)

18. digalactosyldiacylglycerol synthase (n-C18_1) (DGDG181)
   UDPgalactose + 1,2-Diacyl-3-beta-D-galactosyl-sn-glycerol (n-C18_1) → UDP + Digalactosyl-diacylglycerol(n-C18_1)  (cytosol)

19. UDPgalactose_1,2-diacylglycerol 3-beta-D-galactosyltransferase (n-C18_0) (MGDG180)
   UDPgalactose + 1,2-Diacyl-sn-glycerol (dioctadecanoyl, n-C18_0) → H+ + UDP + 1,2-Diacyl-3-beta-D-galactosyl-sn-glycerol (n-C18_0)  (cytosol)

20. digalactosyldiacylglycerol synthase (n-C18_0) (DGDG180)
   UDPgalactose + 1,2-Diacyl-3-beta-D-galactosyl-sn-glycerol (n-C18_0) → UDP + Digalactosyl-diacylglycerol(n-C18_0)  (cytosol)

21. Phosphatidate phosphatase (n-C18_3) (PAPA183_9_12_15)
   H2O + 1,2-dioctadec-9-12-15-trienoyl-sn-glycerol 3-phosphate → Phosphate + 1,2-Diacyl-sn-glycerol (dioctadec-9-12-15-trienoyl, n-C18_3)  (cytosol)

22. UDPgalactose_1,2-diacylglycerol 3-beta-D-galactosyltransferase (n-C18_3) (MGDG183_9_12_15)
   UDPgalactose + 1,2-Diacyl-sn-glycerol (dioctadec-9-12-15-trienoyl, n-C18_3) → H+ + UDP + 1,2-Diacyl-3-beta-D-galactosyl-sn-glycerol (n-C18_3)  (cytosol)

23. digalactosyldiacylglycerol synthase (n-C18_3) (DGDG183_9_12_15)
   UDPgalactose + 1,2-Diacyl-3-beta-D-galactosyl-sn-glycerol (n-C18_3) → UDP + Digalactosyl-diacylglycerol(n-C18_3)  (cytosol)